One subsystem of YL27 (AGStecher/OMM12-Resource), a genome-scale metabolic model of an organism or community that the file does not name: 4 reactions and 2 genes.

- Oxaloacetate + Pretyrosine ⇌ L-Aspartate + Prephenate in the cytosol. L-arogenate:2-oxoglutarate aminotransferase (EC 2.6.1.78), encoded by QQR10070_1 or QQR10313_1.
- 2-Oxoglutarate + L-Phenylalanine ⇌ L-Glutamate + Phenylpyruvate in the cytosol. L-Phenylalanine:2-oxoglutarate aminotransferase (EC 2.6.1.1, 2.6.1.57, 2.6.1.27), encoded by QQR10070_1 or QQR10313_1.
- 2-Oxoglutarate + L-Tyrosine ⇌ L-Glutamate + p-hydroxyphenylpyruvate in the cytosol. L-Tyrosine:2-oxoglutarate aminotransferase (EC 2.6.1.1), encoded by QQR10070_1 or QQR10313_1.
- L-Glutamate + 4-methylthio 2-oxobutyrate ⇌ 2-Oxoglutarate + L-Methionine in the cytosol. 2-keto-4-methylthiobutyrate transamination (EC 2.6.1.57), encoded by QQR10070_1.

Genes: QQR10070_1, QQR10313_1

Subsystem: tropane alkaloids biosynthesis